Pathway: Ribosome biogenesis in eukaryotes - Bifidobacterium breve S27
KEGG pathway bbrs03008
Organism: Bifidobacterium breve S27 (Prokaryotes > Bacteria > Actinomycetota > Bifidobacterium)
The steps and any description are KEGG's general ones. This genome's genes are matched to them by orthology.
Class: Genetic Information Processing > Translation

## Genes
rncS (BS27_0389): ribonuclease III [K03685; EC 3.1.26.3]
orn (BS27_1494): oligoribonuclease [K13288; EC 3.1.-.-]
